pcSecYeast_NG (edkerk/pcSecYeastSpecies): Reactions with no subsystem (part 76 of 121)
Organism: Saccharomyces cerevisiae S288C
21536 reactions and 874 genes.

17040. r_YLR410W_subunit_degradation
   1489 H2O + 1489 ATP + YLR410W_subunit => 1489 H+ + 1489 phosphate + 82 L-glutamate + 30 L-methionine + 56 L-alanine + 35 L-glutamine + 1489 ADP + 72 L-aspartate + 56 L-glycine + 54 L-arginine + 67 L-asparagine + 101 L-serine + 11 L-cysteine + 26 L-histidine + 76 L-isoleucine + 65 L-proline + 58 L-threonine + 10 L-tryptophan + 28 L-tyrosine + 100 L-leucine + 113 L-lysine + 46 L-phenylalanine + 61 L-valine  (cytoplasm)

17041. YLR432W folding into c
   YLR432W_peptide => YLR432W_folding  (cytoplasm)

17042. YLR432W Misfolding
   YLR432W_folding => YLR432W_misfolding  (cytoplasm)

17043. YLR432W Misfolding
   YLR432W_misfolding => YLR432W_subunit  (cytoplasm)

17044. r_YLR432W_subunit_degradation
   679 H2O + 679 ATP + YLR432W_subunit => 679 H+ + 679 phosphate + 27 L-glutamate + 21 L-methionine + 36 L-alanine + 22 L-glutamine + 679 ADP + 27 L-aspartate + 53 L-glycine + 21 L-arginine + 28 L-asparagine + 40 L-serine + 7 L-cysteine + 7 L-histidine + 32 L-isoleucine + 16 L-proline + 35 L-threonine + L-tryptophan + 13 L-tyrosine + 49 L-leucine + 33 L-lysine + 20 L-phenylalanine + 36 L-valine  (cytoplasm)

17045. YLR438W folding into c
   YLR438W_peptide => YLR438W_folding  (cytoplasm)

17046. YLR438W Misfolding
   YLR438W_folding => YLR438W_misfolding  (cytoplasm)

17047. YLR438W Misfolding
   YLR438W_misfolding => YLR438W_subunit  (cytoplasm)

17048. r_YLR438W_subunit_degradation
   551 H2O + 551 ATP + YLR438W_subunit => 551 H+ + 551 phosphate + 25 L-glutamate + 7 L-methionine + 43 L-alanine + 13 L-glutamine + 551 ADP + 19 L-aspartate + 33 L-glycine + 12 L-arginine + 13 L-asparagine + 29 L-serine + 8 L-cysteine + 20 L-histidine + 30 L-isoleucine + 22 L-proline + 20 L-threonine + 4 L-tryptophan + 11 L-tyrosine + 44 L-leucine + 27 L-lysine + 17 L-phenylalanine + 28 L-valine  (cytoplasm)

17049. YLR446W folding into c
   YLR446W_peptide => YLR446W_folding  (cytoplasm)

17050. YLR446W Misfolding
   YLR446W_folding => YLR446W_misfolding  (cytoplasm)

17051. YLR446W Misfolding
   YLR446W_misfolding => YLR446W_subunit  (cytoplasm)

17052. r_YLR446W_subunit_degradation
   562 H2O + 562 ATP + YLR446W_subunit => 562 H+ + 562 phosphate + 28 L-glutamate + 7 L-methionine + 26 L-alanine + 18 L-glutamine + 562 ADP + 15 L-aspartate + 19 L-glycine + 12 L-arginine + 33 L-asparagine + 33 L-serine + 11 L-cysteine + 9 L-histidine + 47 L-isoleucine + 16 L-proline + 23 L-threonine + 3 L-tryptophan + 17 L-tyrosine + 42 L-leucine + 22 L-lysine + 28 L-phenylalanine + 25 L-valine  (cytoplasm)

17053. YLR447C_Post_translation_PSTA_sec_RAC_complex
   YLR447C_peptide => YLR447C_translocate_1  (cytoplasm)

17054. YLR447C_Post_translation_PSTA_sec_Ssa1_Ydj1_Snl1_complex
   H2O + ATP + YLR447C_translocate_1 => H+ + phosphate + ADP + YLR447C_translocate_2  (cytoplasm)

17055. YLR447C_Post_translation_PSTA_sec_SEC61SEC63C_complex
   YLR447C_translocate_2 => YLR447C_translocate_3  (cytoplasm)

17056. YLR450W signal peptide recognition
   YLR450W_peptide => YLR450W_translocate_1  (cytoplasm)

17057. YLR450W signal peptide recognition
   YLR450W_translocate_1 => YLR450W_translocate_2  (cytoplasm)

17058. Biding of YLR450W-SRPC-SRC to the translocator SEC61C SRCPC and SRC dissociation
   2 H2O + 2 GTP + YLR450W_translocate_2 => H+ + 2 phosphate + 2 GDP + YLR450W_translocate_3  (cytoplasm)

17059. Biding of YLR450W-SRPC-SRC to the translocator SEC61C alternative SRCPC and SRC dissociation
   2 H2O + 2 GTP + YLR450W_translocate_2 => H+ + 2 phosphate + 2 GDP + YLR450W_translocate_3  (cytoplasm)

17060. YLR450W_ERNG_NG_OSTC_complex ER N-glycosylation
   2 Glucose(3)Mannose(9)GlucoseNAc(2)-PP-dolichol + YLR450W => 2 dolichyl phosphate + YLR450W_G3M9  (endoplasmic reticulum)

17061. YLR450W_ERNG_FLI_NG_Cwh41p_complex ER Glycan trimming I
   2 H2O + YLR450W_G3M9 => 2 D-glucose + YLR450W_G2M9  (endoplasmic reticulum)

17062. YLR450W_ERNG_FLII_NG_Rot2p_complex ER Glycan trimming II
   2 H2O + YLR450W_G2M9 => 2 D-glucose + YLR450W_G1M9  (endoplasmic reticulum)

17063. YLR450W_ERNG_FLIII_NG_Rot2p_complex ER Glycan trimming III
   2 H2O + YLR450W_G1M9 => 2 D-glucose + YLR450W_M9  (endoplasmic reticulum)

17064. YLR450W_ERNG_FLIV_NG_Mns1p_complex ER demanosylation I
   2 H2O + YLR450W_M9 => 2 D-mannose + YLR450W_M8  (endoplasmic reticulum)

17065. YLR450W_M8_COPII_TransM_ERGL1B_sec_Sec12p_Sar1p_Sec23p_Sec24p_Bet1p_Bos1p_complex Pre budding complex forming for soluble proteins
   H2O + GTP + YLR450W_M8 => H+ + phosphate + GDP + YLR450W_M8_COP_coated  (endoplasmic reticulum)

17066. YLR450W M9 ERAD misfold sec Kar2p complex
   26 H2O + 26 ATP + YLR450W_M9 => 26 H+ + 26 phosphate + 26 ADP + YLR450W_M9_misf  (endoplasmic reticulum)

17067. YLR450W M9 ERAD2B
   YLR450W_M9_misf => YLR450W_M9_misf_G1  (endoplasmic reticulum)

17068. YLR450W_M9_ER demanosylation_s_ERAD3A_sec_Mns1p_complex
   2 H2O + YLR450W_M9_misf_G1 => 2 D-mannose + YLR450W_M9_misf_G2  (endoplasmic reticulum)

17069. YLR450W_M9_ERNG_FL_NG_Htm1p_Pdi1P complex ER demanosylation
   2 H2O + YLR450W_M9_misf_G2 => 2 D-mannose + YLR450W_M9_misf_G3  (endoplasmic reticulum)

17070. YLR450W M9 GPImisfoldII
   YLR450W_M9_misf_G3 => YLR450W_M9_misf_G4  (endoplasmic reticulum)

17071. YLR450W M9 sec Cue1p Ubc6p Ubc7p Hrd1p Hrd3p Der1p complex
   YLR450W_M9_misf_G4 => YLR450W_M9_misf_G5  (endoplasmic reticulum)

17072. YLR450W M9 ERADM2 sec Cue1p Ubc6p Ubc7p Doa10p complex
   YLR450W_M9_misf_G4 => YLR450W_M9_misf_G5  (endoplasmic reticulum)

17073. YLR450W M9 cycle accumulation
   YLR450W_M9_misf => YLR450W_M9_misf2  (endoplasmic reticulum)

17074. YLR450W M9 cycle accumulation sec acc kar2p complex
   260 H2O + 260 ATP + YLR450W_M9_misf2 => 260 H+ + 260 phosphate + 260 ADP + YLR450W_M9_misfolding_acc  (endoplasmic reticulum)

17075. YML022W folding into c
   YML022W_peptide => YML022W_folding  (cytoplasm)

17076. YML022W Misfolding
   YML022W_folding => YML022W_misfolding  (cytoplasm)

17077. YML022W Misfolding
   YML022W_misfolding => YML022W_subunit  (cytoplasm)

17078. r_YML022W_subunit_degradation
   243 H2O + 243 ATP + YML022W_subunit => 243 H+ + 243 phosphate + 17 L-glutamate + 3 L-methionine + 20 L-alanine + 6 L-glutamine + 243 ADP + 7 L-aspartate + 15 L-glycine + 4 L-arginine + 8 L-asparagine + 8 L-serine + L-cysteine + 2 L-histidine + 12 L-isoleucine + 10 L-proline + 4 L-threonine + 6 L-tyrosine + 26 L-leucine + 14 L-lysine + 15 L-phenylalanine + 10 L-valine  (cytoplasm)

17079. YML035C folding into c
   YML035C_peptide => YML035C_folding  (cytoplasm)

17080. YML035C Misfolding
   YML035C_folding => YML035C_misfolding  (cytoplasm)

17081. YML035C Misfolding
   YML035C_misfolding => YML035C_subunit  (cytoplasm)

17082. r_YML035C_subunit_degradation
   1053 H2O + 1053 ATP + YML035C_subunit => 1053 H+ + 1053 phosphate + 44 L-glutamate + 10 L-methionine + 43 L-alanine + 39 L-glutamine + 1053 ADP + 66 L-aspartate + 32 L-glycine + 42 L-arginine + 48 L-asparagine + 68 L-serine + 8 L-cysteine + 31 L-histidine + 39 L-isoleucine + 42 L-proline + 34 L-threonine + 10 L-tryptophan + 42 L-tyrosine + 78 L-leucine + 54 L-lysine + 31 L-phenylalanine + 50 L-valine  (cytoplasm)

17083. YML056C folding into c
   YML056C_peptide => YML056C_folding  (cytoplasm)

17084. YML056C Misfolding
   YML056C_folding => YML056C_misfolding  (cytoplasm)

17085. YML056C Misfolding
   YML056C_misfolding => YML056C_subunit  (cytoplasm)

17086. r_YML056C_subunit_degradation
   681 H2O + 681 ATP + YML056C_subunit => 681 H+ + 681 phosphate + 27 L-glutamate + 21 L-methionine + 36 L-alanine + 21 L-glutamine + 681 ADP + 24 L-aspartate + 53 L-glycine + 15 L-arginine + 26 L-asparagine + 42 L-serine + 9 L-cysteine + 7 L-histidine + 29 L-isoleucine + 17 L-proline + 35 L-threonine + L-tryptophan + 14 L-tyrosine + 49 L-leucine + 40 L-lysine + 19 L-phenylalanine + 40 L-valine  (cytoplasm)

17087. YML059C_Post_translation_PSTA_sec_RAC_complex
   YML059C_peptide => YML059C_translocate_1  (cytoplasm)

17088. YML059C_Post_translation_PSTA_sec_Ssa1_Ydj1_Snl1_complex
   H2O + ATP + YML059C_translocate_1 => H+ + phosphate + ADP + YML059C_translocate_2  (cytoplasm)

17089. YML059C_Post_translation_PSTA_sec_SEC61SEC63C_complex
   YML059C_translocate_2 => YML059C_translocate_3  (cytoplasm)

17090. YML070W folding into c
   YML070W_peptide => YML070W_folding  (cytoplasm)

17091. YML070W Misfolding
   YML070W_folding => YML070W_misfolding  (cytoplasm)

17092. YML070W Misfolding
   YML070W_misfolding => YML070W_subunit  (cytoplasm)

17093. r_YML070W_subunit_degradation
   759 H2O + 759 ATP + YML070W_subunit => 759 H+ + 759 phosphate + 38 L-glutamate + 11 L-methionine + 50 L-alanine + 11 L-glutamine + 759 ADP + 37 L-aspartate + 56 L-glycine + 12 L-arginine + 27 L-asparagine + 51 L-serine + 5 L-cysteine + 9 L-histidine + 35 L-isoleucine + 19 L-proline + 35 L-threonine + 2 L-tryptophan + 11 L-tyrosine + 54 L-leucine + 48 L-lysine + 27 L-phenylalanine + 47 L-valine  (cytoplasm)

17094. YML075C signal peptide recognition
   YML075C_peptide => YML075C_translocate_1  (cytoplasm)

17095. YML075C signal peptide recognition
   YML075C_translocate_1 => YML075C_translocate_2  (cytoplasm)

17096. Biding of YML075C-SRPC-SRC to the translocator SEC61C SRCPC and SRC dissociation
   2 H2O + 2 GTP + YML075C_translocate_2 => H+ + 2 phosphate + 2 GDP + YML075C_translocate_3  (cytoplasm)

17097. Biding of YML075C-SRPC-SRC to the translocator SEC61C alternative SRCPC and SRC dissociation
   2 H2O + 2 GTP + YML075C_translocate_2 => H+ + 2 phosphate + 2 GDP + YML075C_translocate_3  (cytoplasm)

17098. YML075C_ERNG_NG_OSTC_complex ER N-glycosylation
   6 Glucose(3)Mannose(9)GlucoseNAc(2)-PP-dolichol + YML075C => 6 dolichyl phosphate + YML075C_G3M9  (endoplasmic reticulum)

17099. YML075C_ERNG_FLI_NG_Cwh41p_complex ER Glycan trimming I
   6 H2O + YML075C_G3M9 => 6 D-glucose + YML075C_G2M9  (endoplasmic reticulum)

17100. YML075C_ERNG_FLII_NG_Rot2p_complex ER Glycan trimming II
   6 H2O + YML075C_G2M9 => 6 D-glucose + YML075C_G1M9  (endoplasmic reticulum)

17101. YML075C_ERNG_FLIII_NG_Rot2p_complex ER Glycan trimming III
   6 H2O + YML075C_G1M9 => 6 D-glucose + YML075C_M9  (endoplasmic reticulum)

17102. YML075C_ERNG_FLIV_NG_Mns1p_complex ER demanosylation I
   6 H2O + YML075C_M9 => 6 D-mannose + YML075C_M8  (endoplasmic reticulum)

17103. YML075C_M8_COPII_TransM_ERGL1B_sec_Sec12p_Sar1p_Sec23p_Sec24p_Bet1p_Bos1p_complex Pre budding complex forming for soluble proteins
   H2O + GTP + YML075C_M8 => H+ + phosphate + GDP + YML075C_M8_COP_coated  (endoplasmic reticulum)

17104. YML075C M9 ERAD misfold sec Kar2p complex
   26 H2O + 26 ATP + YML075C_M9 => 26 H+ + 26 phosphate + 26 ADP + YML075C_M9_misf  (endoplasmic reticulum)

17105. YML075C M9 ERAD2B
   YML075C_M9_misf => YML075C_M9_misf_G1  (endoplasmic reticulum)

17106. YML075C_M9_ER demanosylation_s_ERAD3A_sec_Mns1p_complex
   6 H2O + YML075C_M9_misf_G1 => 6 D-mannose + YML075C_M9_misf_G2  (endoplasmic reticulum)

17107. YML075C_M9_ERNG_FL_NG_Htm1p_Pdi1P complex ER demanosylation
   6 H2O + YML075C_M9_misf_G2 => 6 D-mannose + YML075C_M9_misf_G3  (endoplasmic reticulum)

17108. YML075C M9 GPImisfoldII
   YML075C_M9_misf_G3 => YML075C_M9_misf_G4  (endoplasmic reticulum)

17109. YML075C M9 sec Cue1p Ubc6p Ubc7p Hrd1p Hrd3p Der1p complex
   YML075C_M9_misf_G4 => YML075C_M9_misf_G5  (endoplasmic reticulum)

17110. YML075C M9 ERADM2 sec Cue1p Ubc6p Ubc7p Doa10p complex
   YML075C_M9_misf_G4 => YML075C_M9_misf_G5  (endoplasmic reticulum)

17111. YML075C M9 cycle accumulation
   YML075C_M9_misf => YML075C_M9_misf2  (endoplasmic reticulum)

17112. YML075C M9 cycle accumulation sec acc kar2p complex
   260 H2O + 260 ATP + YML075C_M9_misf2 => 260 H+ + 260 phosphate + 260 ADP + YML075C_M9_misfolding_acc  (endoplasmic reticulum)

17113. YML100W folding into c
   YML100W_peptide => YML100W_folding  (cytoplasm)

17114. YML100W Misfolding
   YML100W_folding => YML100W_misfolding  (cytoplasm)

17115. YML100W Misfolding
   YML100W_misfolding => YML100W_subunit  (cytoplasm)

17116. r_YML100W_subunit_degradation
   1427 H2O + 1427 ATP + YML100W_subunit => 1427 H+ + 1427 phosphate + 55 L-glutamate + 22 L-methionine + 69 L-alanine + 61 L-glutamine + 1427 ADP + 68 L-aspartate + 44 L-glycine + 46 L-arginine + 70 L-asparagine + 121 L-serine + 7 L-cysteine + 27 L-histidine + 79 L-isoleucine + 58 L-proline + 58 L-threonine + 13 L-tryptophan + 31 L-tyrosine + 94 L-leucine + 65 L-lysine + 43 L-phenylalanine + 68 L-valine  (cytoplasm)

17117. YML123C_Post_translation_PSTA_sec_RAC_complex
   YML123C_peptide => YML123C_translocate_1  (cytoplasm)

17118. YML123C_Post_translation_PSTA_sec_Ssa1_Ydj1_Snl1_complex
   H2O + ATP + YML123C_translocate_1 => H+ + phosphate + ADP + YML123C_translocate_2  (cytoplasm)

17119. YML123C_Post_translation_PSTA_sec_SEC61SEC63C_complex
   YML123C_translocate_2 => YML123C_translocate_3  (cytoplasm)

17120. YML125C signal peptide recognition
   YML125C_peptide => YML125C_translocate_1  (cytoplasm)

17121. YML125C signal peptide recognition
   YML125C_translocate_1 => YML125C_translocate_2  (cytoplasm)

17122. Biding of YML125C-SRPC-SRC to the translocator SEC61C SRCPC and SRC dissociation
   2 H2O + 2 GTP + YML125C_translocate_2 => H+ + 2 phosphate + 2 GDP + YML125C_translocate_3  (cytoplasm)

17123. Biding of YML125C-SRPC-SRC to the translocator SEC61C alternative SRCPC and SRC dissociation
   2 H2O + 2 GTP + YML125C_translocate_2 => H+ + 2 phosphate + 2 GDP + YML125C_translocate_3  (cytoplasm)

17124. YML130C signal peptide recognition
   YML130C_peptide => YML130C_translocate_1  (cytoplasm)

17125. YML130C signal peptide recognition
   YML130C_translocate_1 => YML130C_translocate_2  (cytoplasm)

17126. Biding of YML130C-SRPC-SRC to the translocator SEC61C SRCPC and SRC dissociation
   2 H2O + 2 GTP + YML130C_translocate_2 => H+ + 2 phosphate + 2 GDP + YML130C_translocate_3  (cytoplasm)

17127. Biding of YML130C-SRPC-SRC to the translocator SEC61C alternative SRCPC and SRC dissociation
   2 H2O + 2 GTP + YML130C_translocate_2 => H+ + 2 phosphate + 2 GDP + YML130C_translocate_3  (cytoplasm)

17128. YMR006C signal peptide recognition
   YMR006C_peptide => YMR006C_translocate_1  (cytoplasm)

17129. YMR006C signal peptide recognition
   YMR006C_translocate_1 => YMR006C_translocate_2  (cytoplasm)

17130. Biding of YMR006C-SRPC-SRC to the translocator SEC61C SRCPC and SRC dissociation
   2 H2O + 2 GTP + YMR006C_translocate_2 => H+ + 2 phosphate + 2 GDP + YMR006C_translocate_3  (cytoplasm)

17131. Biding of YMR006C-SRPC-SRC to the translocator SEC61C alternative SRCPC and SRC dissociation
   2 H2O + 2 GTP + YMR006C_translocate_2 => H+ + 2 phosphate + 2 GDP + YMR006C_translocate_3  (cytoplasm)

17132. YMR008C signal peptide recognition
   YMR008C_peptide => YMR008C_translocate_1  (cytoplasm)

17133. YMR008C signal peptide recognition
   YMR008C_translocate_1 => YMR008C_translocate_2  (cytoplasm)

17134. Biding of YMR008C-SRPC-SRC to the translocator SEC61C SRCPC and SRC dissociation
   2 H2O + 2 GTP + YMR008C_translocate_2 => H+ + 2 phosphate + 2 GDP + YMR008C_translocate_3  (cytoplasm)

17135. Biding of YMR008C-SRPC-SRC to the translocator SEC61C alternative SRCPC and SRC dissociation
   2 H2O + 2 GTP + YMR008C_translocate_2 => H+ + 2 phosphate + 2 GDP + YMR008C_translocate_3  (cytoplasm)

17136. YMR009W folding into c
   YMR009W_peptide => YMR009W_folding  (cytoplasm)

17137. YMR009W Misfolding
   YMR009W_folding => YMR009W_misfolding  (cytoplasm)

17138. YMR009W Misfolding
   YMR009W_misfolding => YMR009W_subunit  (cytoplasm)

17139. r_YMR009W_subunit_degradation
   232 H2O + 232 ATP + YMR009W_subunit => 232 H+ + 232 phosphate + 19 L-glutamate + 2 L-methionine + 12 L-alanine + 5 L-glutamine + 232 ADP + 12 L-aspartate + 7 L-glycine + 11 L-arginine + 12 L-asparagine + 10 L-serine + 4 L-cysteine + 6 L-histidine + 12 L-isoleucine + 6 L-proline + 6 L-threonine + 2 L-tryptophan + 11 L-tyrosine + 16 L-leucine + 11 L-lysine + 6 L-phenylalanine + 10 L-valine  (cytoplasm)

17140. YMR011W_Post_translation_PSTA_sec_RAC_complex
   YMR011W_peptide => YMR011W_translocate_1  (cytoplasm)

17141. YMR011W_Post_translation_PSTA_sec_Ssa1_Ydj1_Snl1_complex
   H2O + ATP + YMR011W_translocate_1 => H+ + phosphate + ADP + YMR011W_translocate_2  (cytoplasm)

17142. YMR011W_Post_translation_PSTA_sec_SEC61SEC63C_complex
   YMR011W_translocate_2 => YMR011W_translocate_3  (cytoplasm)

17143. YMR011W_ERNG_NG_OSTC_complex ER N-glycosylation
   Glucose(3)Mannose(9)GlucoseNAc(2)-PP-dolichol + YMR011W => dolichyl phosphate + YMR011W_G3M9  (endoplasmic reticulum)

17144. YMR011W_ERNG_FLI_NG_Cwh41p_complex ER Glycan trimming I
   H2O + YMR011W_G3M9 => D-glucose + YMR011W_G2M9  (endoplasmic reticulum)

17145. YMR011W_ERNG_FLII_NG_Rot2p_complex ER Glycan trimming II
   H2O + YMR011W_G2M9 => D-glucose + YMR011W_G1M9  (endoplasmic reticulum)

17146. YMR011W_ERNG_FLIII_NG_Rot2p_complex ER Glycan trimming III
   H2O + YMR011W_G1M9 => D-glucose + YMR011W_M9  (endoplasmic reticulum)

17147. YMR011W_ERNG_FLIV_NG_Mns1p_complex ER demanosylation I
   H2O + YMR011W_M9 => D-mannose + YMR011W_M8  (endoplasmic reticulum)

17148. YMR011W_M8_COPII_TransM_ERGL1B_sec_Sec12p_Sar1p_Sec23p_Sec24p_Bet1p_Bos1p_complex Pre budding complex forming for soluble proteins
   H2O + GTP + YMR011W_M8 => H+ + phosphate + GDP + YMR011W_M8_COP_coated  (endoplasmic reticulum)

17149. YMR011W M9 ERAD misfold sec Kar2p complex
   14 H2O + 14 ATP + YMR011W_M9 => 14 H+ + 14 phosphate + 14 ADP + YMR011W_M9_misf  (endoplasmic reticulum)

17150. YMR011W M9 ERAD2B
   YMR011W_M9_misf => YMR011W_M9_misf_G1  (endoplasmic reticulum)

17151. YMR011W_M9_ER demanosylation_s_ERAD3A_sec_Mns1p_complex
   H2O + YMR011W_M9_misf_G1 => D-mannose + YMR011W_M9_misf_G2  (endoplasmic reticulum)

17152. YMR011W_M9_ERNG_FL_NG_Htm1p_Pdi1P complex ER demanosylation
   H2O + YMR011W_M9_misf_G2 => D-mannose + YMR011W_M9_misf_G3  (endoplasmic reticulum)

17153. YMR011W M9 GPImisfoldII
   YMR011W_M9_misf_G3 => YMR011W_M9_misf_G4  (endoplasmic reticulum)

17154. YMR011W_M9_Survaliancecplx formation of misfoled protein_Yos9p_Hrd3p_Hrd1p_Usa1p_Der1p
   YMR011W_M9_misf_G4 => YMR011W_M9_misf_G5  (endoplasmic reticulum)

17155. YMR011W M9 cycle accumulation
   YMR011W_M9_misf => YMR011W_M9_misf2  (endoplasmic reticulum)

17156. YMR011W M9 cycle accumulation sec acc kar2p complex
   140 H2O + 140 ATP + YMR011W_M9_misf2 => 140 H+ + 140 phosphate + 140 ADP + YMR011W_M9_misfolding_acc  (endoplasmic reticulum)

17157. YMR013C_Post_translation_PSTA_sec_RAC_complex
   YMR013C_peptide => YMR013C_translocate_1  (cytoplasm)

17158. YMR013C_Post_translation_PSTA_sec_Ssa1_Ydj1_Snl1_complex
   H2O + ATP + YMR013C_translocate_1 => H+ + phosphate + ADP + YMR013C_translocate_2  (cytoplasm)

17159. YMR013C_Post_translation_PSTA_sec_SEC61SEC63C_complex
   YMR013C_translocate_2 => YMR013C_translocate_3  (cytoplasm)

17160. YMR015C_Post_translation_PSTA_sec_RAC_complex
   YMR015C_peptide => YMR015C_translocate_1  (cytoplasm)

17161. YMR015C_Post_translation_PSTA_sec_Ssa1_Ydj1_Snl1_complex
   H2O + ATP + YMR015C_translocate_1 => H+ + phosphate + ADP + YMR015C_translocate_2  (cytoplasm)

17162. YMR015C_Post_translation_PSTA_sec_SEC61SEC63C_complex
   YMR015C_translocate_2 => YMR015C_translocate_3  (cytoplasm)

17163. YMR020W folding into c
   YMR020W_peptide => YMR020W_folding  (cytoplasm)

17164. YMR020W Misfolding
   YMR020W_folding => YMR020W_misfolding  (cytoplasm)

17165. YMR020W Misfolding
   YMR020W_misfolding => YMR020W_subunit  (cytoplasm)

17166. r_YMR020W_subunit_degradation
   660 H2O + 660 ATP + YMR020W_subunit => 660 H+ + 660 phosphate + 34 L-glutamate + 13 L-methionine + 30 L-alanine + 24 L-glutamine + 660 ADP + 35 L-aspartate + 29 L-glycine + 30 L-arginine + 29 L-asparagine + 36 L-serine + 11 L-cysteine + 12 L-histidine + 31 L-isoleucine + 18 L-proline + 22 L-threonine + 8 L-tryptophan + 13 L-tyrosine + 48 L-leucine + 25 L-lysine + 26 L-phenylalanine + 35 L-valine  (cytoplasm)

17167. YMR041C folding into c
   YMR041C_peptide => YMR041C_folding  (cytoplasm)

17168. YMR041C Misfolding
   YMR041C_folding => YMR041C_misfolding  (cytoplasm)

17169. YMR041C Misfolding
   YMR041C_misfolding => YMR041C_subunit  (cytoplasm)

17170. r_YMR041C_subunit_degradation
   435 H2O + 435 ATP + YMR041C_subunit => 435 H+ + 435 phosphate + 29 L-glutamate + 6 L-methionine + 18 L-alanine + 10 L-glutamine + 435 ADP + 16 L-aspartate + 17 L-glycine + 17 L-arginine + 22 L-asparagine + 29 L-serine + 8 L-cysteine + 8 L-histidine + 21 L-isoleucine + 13 L-proline + 11 L-threonine + 3 L-tryptophan + 16 L-tyrosine + 38 L-leucine + 18 L-lysine + 15 L-phenylalanine + 21 L-valine  (cytoplasm)

17171. YMR054W_Post_translation_PSTA_sec_RAC_complex
   YMR054W_peptide => YMR054W_translocate_1  (cytoplasm)

17172. YMR054W_Post_translation_PSTA_sec_Ssa1_Ydj1_Snl1_complex
   H2O + ATP + YMR054W_translocate_1 => H+ + phosphate + ADP + YMR054W_translocate_2  (cytoplasm)

17173. YMR054W_Post_translation_PSTA_sec_SEC61SEC63C_complex
   YMR054W_translocate_2 => YMR054W_translocate_3  (cytoplasm)

17174. YMR058W signal peptide recognition
   YMR058W_peptide => YMR058W_translocate_1  (cytoplasm)

17175. YMR058W signal peptide recognition
   YMR058W_translocate_1 => YMR058W_translocate_2  (cytoplasm)

17176. Biding of YMR058W-SRPC-SRC to the translocator SEC61C SRCPC and SRC dissociation
   2 H2O + 2 GTP + YMR058W_translocate_2 => H+ + 2 phosphate + 2 GDP + YMR058W_translocate_3  (cytoplasm)

17177. Biding of YMR058W-SRPC-SRC to the translocator SEC61C alternative SRCPC and SRC dissociation
   2 H2O + 2 GTP + YMR058W_translocate_2 => H+ + 2 phosphate + 2 GDP + YMR058W_translocate_3  (cytoplasm)

17178. YMR058W_ERNG_NG_OSTC_complex ER N-glycosylation
   13 Glucose(3)Mannose(9)GlucoseNAc(2)-PP-dolichol + YMR058W => 13 dolichyl phosphate + YMR058W_G3M9  (endoplasmic reticulum)

17179. YMR058W_ERNG_FLI_NG_Cwh41p_complex ER Glycan trimming I
   13 H2O + YMR058W_G3M9 => 13 D-glucose + YMR058W_G2M9  (endoplasmic reticulum)

17180. YMR058W_ERNG_FLII_NG_Rot2p_complex ER Glycan trimming II
   13 H2O + YMR058W_G2M9 => 13 D-glucose + YMR058W_G1M9  (endoplasmic reticulum)

17181. YMR058W_ERNG_FLIII_NG_Rot2p_complex ER Glycan trimming III
   13 H2O + YMR058W_G1M9 => 13 D-glucose + YMR058W_M9  (endoplasmic reticulum)

17182. YMR058W_ERNG_FLIV_NG_Mns1p_complex ER demanosylation I
   13 H2O + YMR058W_M9 => 13 D-mannose + YMR058W_M8  (endoplasmic reticulum)

17183. YMR058W_M8_COPII_TransM_ERGL1B_sec_Sec12p_Sar1p_Sec23p_Sec24p_Bet1p_Bos1p_complex Pre budding complex forming for soluble proteins
   H2O + GTP + YMR058W_M8 => H+ + phosphate + GDP + YMR058W_M8_COP_coated  (endoplasmic reticulum)

17184. YMR058W M9 ERAD misfold sec Kar2p complex
   16 H2O + 16 ATP + YMR058W_M9 => 16 H+ + 16 phosphate + 16 ADP + YMR058W_M9_misf  (endoplasmic reticulum)

17185. YMR058W M9 ERAD2B
   YMR058W_M9_misf => YMR058W_M9_misf_G1  (endoplasmic reticulum)

17186. YMR058W_M9_ER demanosylation_s_ERAD3A_sec_Mns1p_complex
   13 H2O + YMR058W_M9_misf_G1 => 13 D-mannose + YMR058W_M9_misf_G2  (endoplasmic reticulum)

17187. YMR058W_M9_ERNG_FL_NG_Htm1p_Pdi1P complex ER demanosylation
   13 H2O + YMR058W_M9_misf_G2 => 13 D-mannose + YMR058W_M9_misf_G3  (endoplasmic reticulum)

17188. YMR058W M9 GPImisfoldII
   YMR058W_M9_misf_G3 => YMR058W_M9_misf_G4  (endoplasmic reticulum)

17189. YMR058W_M9_Survaliancecplx formation of misfoled protein_Yos9p_Hrd3p_Hrd1p_Usa1p_Der1p
   YMR058W_M9_misf_G4 => YMR058W_M9_misf_G5  (endoplasmic reticulum)

17190. YMR058W M9 cycle accumulation
   YMR058W_M9_misf => YMR058W_M9_misf2  (endoplasmic reticulum)

17191. YMR058W M9 cycle accumulation sec acc kar2p complex
   160 H2O + 160 ATP + YMR058W_M9_misf2 => 160 H+ + 160 phosphate + 160 ADP + YMR058W_M9_misfolding_acc  (endoplasmic reticulum)

17192. YMR084W folding into c
   YMR084W_peptide => YMR084W_folding  (cytoplasm)

17193. YMR084W Misfolding
   YMR084W_folding => YMR084W_misfolding  (cytoplasm)

17194. YMR084W Misfolding
   YMR084W_misfolding => YMR084W_subunit  (cytoplasm)

17195. r_YMR084W_subunit_degradation
   340 H2O + 340 ATP + YMR084W_subunit => 340 H+ + 340 phosphate + 19 L-glutamate + 4 L-methionine + 12 L-alanine + 5 L-glutamine + 340 ADP + 14 L-aspartate + 19 L-glycine + 7 L-arginine + 18 L-asparagine + 18 L-serine + 7 L-cysteine + 10 L-histidine + 17 L-isoleucine + 9 L-proline + 16 L-threonine + 13 L-tyrosine + 29 L-leucine + 19 L-lysine + 10 L-phenylalanine + 17 L-valine  (cytoplasm)

17196. YMR087W_Post_translation_PSTA_sec_RAC_complex
   YMR087W_peptide => YMR087W_translocate_1  (cytoplasm)

17197. YMR087W_Post_translation_PSTA_sec_Ssa1_Ydj1_Snl1_complex
   H2O + ATP + YMR087W_translocate_1 => H+ + phosphate + ADP + YMR087W_translocate_2  (cytoplasm)

17198. YMR087W_Post_translation_PSTA_sec_SEC61SEC63C_complex
   YMR087W_translocate_2 => YMR087W_translocate_3  (cytoplasm)

17199. YMR088C_Post_translation_PSTA_sec_RAC_complex
   YMR088C_peptide => YMR088C_translocate_1  (cytoplasm)

17200. YMR088C_Post_translation_PSTA_sec_Ssa1_Ydj1_Snl1_complex
   H2O + ATP + YMR088C_translocate_1 => H+ + phosphate + ADP + YMR088C_translocate_2  (cytoplasm)

17201. YMR088C_Post_translation_PSTA_sec_SEC61SEC63C_complex
   YMR088C_translocate_2 => YMR088C_translocate_3  (cytoplasm)

17202. YMR088C_ERNG_NG_OSTC_complex ER N-glycosylation
   3 Glucose(3)Mannose(9)GlucoseNAc(2)-PP-dolichol + YMR088C => 3 dolichyl phosphate + YMR088C_G3M9  (endoplasmic reticulum)

17203. YMR088C_ERNG_FLI_NG_Cwh41p_complex ER Glycan trimming I
   3 H2O + YMR088C_G3M9 => 3 D-glucose + YMR088C_G2M9  (endoplasmic reticulum)

17204. YMR088C_ERNG_FLII_NG_Rot2p_complex ER Glycan trimming II
   3 H2O + YMR088C_G2M9 => 3 D-glucose + YMR088C_G1M9  (endoplasmic reticulum)

17205. YMR088C_ERNG_FLIII_NG_Rot2p_complex ER Glycan trimming III
   3 H2O + YMR088C_G1M9 => 3 D-glucose + YMR088C_M9  (endoplasmic reticulum)

17206. YMR088C_ERNG_FLIV_NG_Mns1p_complex ER demanosylation I
   3 H2O + YMR088C_M9 => 3 D-mannose + YMR088C_M8  (endoplasmic reticulum)

17207. YMR088C_M8_COPII_TransM_ERGL1B_sec_Sec12p_Sar1p_Sec23p_Sec24p_Bet1p_Bos1p_complex Pre budding complex forming for soluble proteins
   H2O + GTP + YMR088C_M8 => H+ + phosphate + GDP + YMR088C_M8_COP_coated  (endoplasmic reticulum)

17208. YMR088C M9 ERAD misfold sec Kar2p complex
   14 H2O + 14 ATP + YMR088C_M9 => 14 H+ + 14 phosphate + 14 ADP + YMR088C_M9_misf  (endoplasmic reticulum)

17209. YMR088C M9 ERAD2B
   YMR088C_M9_misf => YMR088C_M9_misf_G1  (endoplasmic reticulum)

17210. YMR088C_M9_ER demanosylation_s_ERAD3A_sec_Mns1p_complex
   3 H2O + YMR088C_M9_misf_G1 => 3 D-mannose + YMR088C_M9_misf_G2  (endoplasmic reticulum)

17211. YMR088C_M9_ERNG_FL_NG_Htm1p_Pdi1P complex ER demanosylation
   3 H2O + YMR088C_M9_misf_G2 => 3 D-mannose + YMR088C_M9_misf_G3  (endoplasmic reticulum)

17212. YMR088C M9 GPImisfoldII
   YMR088C_M9_misf_G3 => YMR088C_M9_misf_G4  (endoplasmic reticulum)

17213. YMR088C_M9_Survaliancecplx formation of misfoled protein_Yos9p_Hrd3p_Hrd1p_Usa1p_Der1p
   YMR088C_M9_misf_G4 => YMR088C_M9_misf_G5  (endoplasmic reticulum)

17214. YMR088C M9 cycle accumulation
   YMR088C_M9_misf => YMR088C_M9_misf2  (endoplasmic reticulum)

17215. YMR088C M9 cycle accumulation sec acc kar2p complex
   140 H2O + 140 ATP + YMR088C_M9_misf2 => 140 H+ + 140 phosphate + 140 ADP + YMR088C_M9_misfolding_acc  (endoplasmic reticulum)

17216. YMR105C folding into c
   YMR105C_peptide => YMR105C_folding  (cytoplasm)

17217. YMR105C Misfolding
   YMR105C_folding => YMR105C_misfolding  (cytoplasm)

17218. YMR105C Misfolding
   YMR105C_misfolding => YMR105C_subunit  (cytoplasm)

17219. r_YMR105C_subunit_degradation
   739 H2O + 739 ATP + YMR105C_subunit => 739 H+ + 739 phosphate + 35 L-glutamate + 9 L-methionine + 39 L-alanine + 13 L-glutamine + 739 ADP + 36 L-aspartate + 52 L-glycine + 17 L-arginine + 28 L-asparagine + 38 L-serine + 6 L-cysteine + 11 L-histidine + 44 L-isoleucine + 27 L-proline + 33 L-threonine + 7 L-tryptophan + 27 L-tyrosine + 38 L-leucine + 49 L-lysine + 29 L-phenylalanine + 32 L-valine  (cytoplasm)

17220. YMR113W folding into c
   YMR113W_peptide => YMR113W_folding  (cytoplasm)

17221. YMR113W Misfolding
   YMR113W_folding => YMR113W_misfolding  (cytoplasm)

17222. YMR113W Misfolding
   YMR113W_misfolding => YMR113W_subunit  (cytoplasm)

17223. r_YMR113W_subunit_degradation
   555 H2O + 555 ATP + YMR113W_subunit => 555 H+ + 555 phosphate + 27 L-glutamate + 10 L-methionine + 19 L-alanine + 17 L-glutamine + 555 ADP + 19 L-aspartate + 29 L-glycine + 19 L-arginine + 28 L-asparagine + 25 L-serine + 11 L-cysteine + 13 L-histidine + 31 L-isoleucine + 17 L-proline + 27 L-threonine + 4 L-tryptophan + 13 L-tyrosine + 53 L-leucine + 23 L-lysine + 12 L-phenylalanine + 31 L-valine  (cytoplasm)

17224. YMR120C folding into c
   YMR120C_peptide => YMR120C_folding  (cytoplasm)

17225. YMR120C Misfolding
   YMR120C_folding => YMR120C_misfolding  (cytoplasm)

17226. YMR120C Misfolding
   YMR120C_misfolding => YMR120C_subunit  (cytoplasm)

17227. r_YMR120C_subunit_degradation
   769 H2O + 769 ATP + YMR120C_subunit => 769 H+ + 769 phosphate + 38 L-glutamate + 7 L-methionine + 61 L-alanine + 22 L-glutamine + 769 ADP + 35 L-aspartate + 35 L-glycine + 28 L-arginine + 24 L-asparagine + 45 L-serine + 6 L-cysteine + 12 L-histidine + 41 L-isoleucine + 31 L-proline + 24 L-threonine + 6 L-tryptophan + 22 L-tyrosine + 49 L-leucine + 39 L-lysine + 21 L-phenylalanine + 47 L-valine  (cytoplasm)

17228. YMR162C_Post_translation_PSTA_sec_RAC_complex
   YMR162C_peptide => YMR162C_translocate_1  (cytoplasm)

17229. YMR162C_Post_translation_PSTA_sec_Ssa1_Ydj1_Snl1_complex
   H2O + ATP + YMR162C_translocate_1 => H+ + phosphate + ADP + YMR162C_translocate_2  (cytoplasm)

17230. YMR162C_Post_translation_PSTA_sec_SEC61SEC63C_complex
   YMR162C_translocate_2 => YMR162C_translocate_3  (cytoplasm)

17231. YMR165C folding into c
   YMR165C_peptide => YMR165C_folding  (cytoplasm)

17232. YMR165C Misfolding
   YMR165C_folding => YMR165C_misfolding  (cytoplasm)

17233. YMR165C Misfolding
   YMR165C_misfolding => YMR165C_subunit  (cytoplasm)

17234. r_YMR165C_subunit_degradation
   1120 H2O + 1120 ATP + YMR165C_subunit => 1120 H+ + 1120 phosphate + 63 L-glutamate + 17 L-methionine + 34 L-alanine + 22 L-glutamine + 1120 ADP + 77 L-aspartate + 53 L-glycine + 38 L-arginine + 55 L-asparagine + 111 L-serine + 3 L-cysteine + 14 L-histidine + 45 L-isoleucine + 41 L-proline + 60 L-threonine + 5 L-tryptophan + 16 L-tyrosine + 69 L-leucine + 60 L-lysine + 30 L-phenylalanine + 50 L-valine  (cytoplasm)

17235. YMR169C folding into c
   YMR169C_peptide => YMR169C_folding  (cytoplasm)

17236. YMR169C Misfolding
   YMR169C_folding => YMR169C_misfolding  (cytoplasm)

17237. YMR169C Misfolding
   YMR169C_misfolding => YMR169C_subunit  (cytoplasm)

17238. r_YMR169C_subunit_degradation
   657 H2O + 657 ATP + YMR169C_subunit => 657 H+ + 657 phosphate + 30 L-glutamate + 9 L-methionine + 43 L-alanine + 17 L-glutamine + 657 ADP + 32 L-aspartate + 39 L-glycine + 10 L-arginine + 22 L-asparagine + 33 L-serine + 6 L-cysteine + 4 L-histidine + 35 L-isoleucine + 24 L-proline + 33 L-threonine + 5 L-tryptophan + 16 L-tyrosine + 37 L-leucine + 46 L-lysine + 29 L-phenylalanine + 37 L-valine  (cytoplasm)

17239. YMR170C folding into c
   YMR170C_peptide => YMR170C_folding  (cytoplasm)

17240. YMR170C Misfolding
   YMR170C_folding => YMR170C_misfolding  (cytoplasm)

17241. YMR170C Misfolding
   YMR170C_misfolding => YMR170C_subunit  (cytoplasm)

17242. r_YMR170C_subunit_degradation
   657 H2O + 657 ATP + YMR170C_subunit => 657 H+ + 657 phosphate + 25 L-glutamate + 7 L-methionine + 46 L-alanine + 19 L-glutamine + 657 ADP + 34 L-aspartate + 39 L-glycine + 9 L-arginine + 22 L-asparagine + 35 L-serine + 6 L-cysteine + 4 L-histidine + 33 L-isoleucine + 24 L-proline + 33 L-threonine + 6 L-tryptophan + 17 L-tyrosine + 41 L-leucine + 43 L-lysine + 29 L-phenylalanine + 35 L-valine  (cytoplasm)

17243. YMR202W signal peptide recognition
   YMR202W_peptide => YMR202W_translocate_1  (cytoplasm)

17244. YMR202W signal peptide recognition
   YMR202W_translocate_1 => YMR202W_translocate_2  (cytoplasm)

17245. Biding of YMR202W-SRPC-SRC to the translocator SEC61C SRCPC and SRC dissociation
   2 H2O + 2 GTP + YMR202W_translocate_2 => H+ + 2 phosphate + 2 GDP + YMR202W_translocate_3  (cytoplasm)

17246. Biding of YMR202W-SRPC-SRC to the translocator SEC61C alternative SRCPC and SRC dissociation
   2 H2O + 2 GTP + YMR202W_translocate_2 => H+ + 2 phosphate + 2 GDP + YMR202W_translocate_3  (cytoplasm)

17247. YMR205C folding into c
   YMR205C_peptide => YMR205C_folding  (cytoplasm)

17248. YMR205C Misfolding
   YMR205C_folding => YMR205C_misfolding  (cytoplasm)

17249. YMR205C Misfolding
   YMR205C_misfolding => YMR205C_subunit  (cytoplasm)

17250. r_YMR205C_subunit_degradation
   1246 H2O + 1246 ATP + YMR205C_subunit => 1246 H+ + 1246 phosphate + 60 L-glutamate + 25 L-methionine + 99 L-alanine + 27 L-glutamine + 1246 ADP + 50 L-aspartate + 70 L-glycine + 52 L-arginine + 43 L-asparagine + 77 L-serine + 11 L-cysteine + 19 L-histidine + 56 L-isoleucine + 42 L-proline + 64 L-threonine + 10 L-tryptophan + 34 L-tyrosine + 77 L-leucine + 50 L-lysine + 26 L-phenylalanine + 68 L-valine  (cytoplasm)

17251. YMR208W folding into c
   YMR208W_peptide => YMR208W_folding  (cytoplasm)

17252. YMR208W Misfolding
   YMR208W_folding => YMR208W_misfolding  (cytoplasm)

17253. YMR208W Misfolding
   YMR208W_misfolding => YMR208W_subunit  (cytoplasm)

17254. r_YMR208W_subunit_degradation
   575 H2O + 575 ATP + YMR208W_subunit => 575 H+ + 575 phosphate + 24 L-glutamate + 8 L-methionine + 31 L-alanine + 15 L-glutamine + 575 ADP + 27 L-aspartate + 30 L-glycine + 9 L-arginine + 24 L-asparagine + 38 L-serine + 9 L-cysteine + 10 L-histidine + 30 L-isoleucine + 17 L-proline + 29 L-threonine + 3 L-tryptophan + 9 L-tyrosine + 61 L-leucine + 30 L-lysine + 21 L-phenylalanine + 19 L-valine  (cytoplasm)

17255. YMR210W folding into c
   YMR210W_peptide => YMR210W_folding  (cytoplasm)

17256. YMR210W Misfolding
   YMR210W_folding => YMR210W_misfolding  (cytoplasm)

17257. YMR210W Misfolding
   YMR210W_misfolding => YMR210W_subunit  (cytoplasm)

17258. r_YMR210W_subunit_degradation
   583 H2O + 583 ATP + YMR210W_subunit => 583 H+ + 583 phosphate + 27 L-glutamate + 10 L-methionine + 21 L-alanine + 8 L-glutamine + 583 ADP + 27 L-aspartate + 30 L-glycine + 29 L-arginine + 28 L-asparagine + 25 L-serine + 7 L-cysteine + 12 L-histidine + 29 L-isoleucine + 28 L-proline + 28 L-threonine + 3 L-tryptophan + 25 L-tyrosine + 39 L-leucine + 30 L-lysine + 22 L-phenylalanine + 22 L-valine  (cytoplasm)

17259. YMR217W folding into c
   YMR217W_peptide => YMR217W_folding  (cytoplasm)

17260. YMR217W Misfolding
   YMR217W_folding => YMR217W_misfolding  (cytoplasm)

17261. YMR217W Misfolding
   YMR217W_misfolding => YMR217W_subunit  (cytoplasm)

17262. r_YMR217W_subunit_degradation
   682 H2O + 682 ATP + YMR217W_subunit => 682 H+ + 682 phosphate + 38 L-glutamate + 13 L-methionine + 32 L-alanine + 16 L-glutamine + 682 ADP + 29 L-aspartate + 43 L-glycine + 20 L-arginine + 21 L-asparagine + 26 L-serine + 5 L-cysteine + 17 L-histidine + 42 L-isoleucine + 24 L-proline + 32 L-threonine + 7 L-tryptophan + 14 L-tyrosine + 46 L-leucine + 38 L-lysine + 21 L-phenylalanine + 42 L-valine  (cytoplasm)

17263. YMR220W folding into c
   YMR220W_peptide => YMR220W_folding  (cytoplasm)

17264. YMR220W Misfolding
   YMR220W_folding => YMR220W_misfolding  (cytoplasm)

17265. YMR220W Misfolding
   YMR220W_misfolding => YMR220W_subunit  (cytoplasm)

17266. r_YMR220W_subunit_degradation
   586 H2O + 586 ATP + YMR220W_subunit => 586 H+ + 586 phosphate + 25 L-glutamate + 7 L-methionine + 33 L-alanine + 15 L-glutamine + 586 ADP + 36 L-aspartate + 30 L-glycine + 22 L-arginine + 17 L-asparagine + 38 L-serine + 6 L-cysteine + 15 L-histidine + 25 L-isoleucine + 17 L-proline + 23 L-threonine + 6 L-tryptophan + 17 L-tyrosine + 38 L-leucine + 31 L-lysine + 19 L-phenylalanine + 32 L-valine  (cytoplasm)

17267. YMR246W folding into c
   YMR246W_peptide => YMR246W_folding  (cytoplasm)

17268. YMR246W Misfolding
   YMR246W_folding => YMR246W_misfolding  (cytoplasm)

17269. YMR246W Misfolding
   YMR246W_misfolding => YMR246W_subunit  (cytoplasm)

17270. r_YMR246W_subunit_degradation
   902 H2O + 902 ATP + YMR246W_subunit => 902 H+ + 902 phosphate + 53 L-glutamate + 15 L-methionine + 47 L-alanine + 14 L-glutamine + 902 ADP + 35 L-aspartate + 57 L-glycine + 23 L-arginine + 32 L-asparagine + 30 L-serine + 12 L-cysteine + 14 L-histidine + 59 L-isoleucine + 32 L-proline + 44 L-threonine + 11 L-tryptophan + 25 L-tyrosine + 58 L-leucine + 58 L-lysine + 26 L-phenylalanine + 50 L-valine  (cytoplasm)

17271. YMR250W folding into c
   YMR250W_peptide => YMR250W_folding  (cytoplasm)

17272. YMR250W Misfolding
   YMR250W_folding => YMR250W_misfolding  (cytoplasm)

17273. YMR250W Misfolding
   YMR250W_misfolding => YMR250W_subunit  (cytoplasm)

17274. r_YMR250W_subunit_degradation
   760 H2O + 760 ATP + YMR250W_subunit => 760 H+ + 760 phosphate + 44 L-glutamate + 15 L-methionine + 34 L-alanine + 22 L-glutamine + 760 ADP + 29 L-aspartate + 38 L-glycine + 23 L-arginine + 29 L-asparagine + 48 L-serine + 8 L-cysteine + 25 L-histidine + 30 L-isoleucine + 29 L-proline + 28 L-threonine + 9 L-tryptophan + 17 L-tyrosine + 60 L-leucine + 39 L-lysine + 26 L-phenylalanine + 33 L-valine  (cytoplasm)

17275. YMR251W folding into c
   YMR251W_peptide => YMR251W_folding  (cytoplasm)

17276. YMR251W Misfolding
   YMR251W_folding => YMR251W_misfolding  (cytoplasm)

17277. YMR251W Misfolding
   YMR251W_misfolding => YMR251W_subunit  (cytoplasm)

17278. r_YMR251W_subunit_degradation
   475 H2O + 475 ATP + YMR251W_subunit => 475 H+ + 475 phosphate + 23 L-glutamate + 3 L-methionine + 23 L-alanine + 8 L-glutamine + 475 ADP + 25 L-aspartate + 20 L-glycine + 24 L-arginine + 20 L-asparagine + 19 L-serine + 5 L-cysteine + 11 L-histidine + 25 L-isoleucine + 20 L-proline + 23 L-threonine + 9 L-tryptophan + 20 L-tyrosine + 28 L-leucine + 24 L-lysine + 17 L-phenylalanine + 20 L-valine  (cytoplasm)